Chloroalkane and chloroalkene degradation in Thomasclavelia saccharogumia DSM 17460
Subsystem of 1121333.3 (emmamglass/ProbioticsAndWomensHealth), a genome-scale metabolic model of Thomasclavelia saccharogumia DSM 17460. It holds 4 reactions and 6 genes.
The model file names no subsystems; reactions are grouped by the subsystem or pathway that their identifiers have in BiGG, VMH, KEGG or MetaCyc, so a group may be only a fragment of its pathway.
The model names genes by KEGG entries, such as erm:EYR00_13315. These are probably homologs, not this organism's own genes.

1. cis-3-Chloro-2-propene-1-ol:NAD+ oxidoreductase, EC 1.1.1.1
   cis-3-Chloro-2-propene-1-ol + NAD ⇌ cis-3-Chloroallyl aldehyde + NADH + H+  (cytosol)
   Genes: erm:EYR00_13315 or mmp:MMP0802 or gao:A2G06_10135

2. rxn06890, EC 1.2.1.3
   H2O + cis-3-Chloroallyl aldehyde → cis-3-Chloroacrylic acid + 3 H+  (cytosol)
   Genes: csb:CLSA_c15210

3. Chloroacetaldehyde:NAD+ oxidoreductase, EC 1.2.1.-, 1.2.1.3
   2-Chloroethanal + H2O + NAD ⇌ Chloroacetic acid + NADH + 2 H+  (cytosol)
   Genes: csb:CLSA_c15210

4. Reduced Ferredoxin:Acetylene Oxidoreductase (Atp-Hydrolysing), EC 1.18.6.1
   Ethyne + H2O + ATP + H+ + Reducedferredoxin ⇌ Ethylene + ADP + Phosphate + Oxidizedferredoxin  (cytosol)
   Genes: cpat:CLPA_c33550 or roc:HF520_04235

Genes: erm:EYR00_13315, mmp:MMP0802, gao:A2G06_10135, csb:CLSA_c15210, cpat:CLPA_c33550, roc:HF520_04235